Galactose metabolism in Streptococcus agalactiae CCUG 44077
Subsystem of AGORA2 Streptococcus agalactiae CCUG 44077, a genome-scale metabolic model of Streptococcus agalactiae CCUG 44077, version 2.01. It holds 9 reactions and 10 genes.

- 2-Dehydro-3-deoxy-D-galactonate 6-phosphate <=> Glyceraldehyde 3-phosphate + Pyruvate in the cytosol. 2-dehydro-3-deoxy-6-phosphogalactonate aldolase (EC 4.1.2.21), encoded by SAG0070_RS114840 or folB. MetaNetX MNXR55208.
- D-Tagatose 1,6-biphosphate <=> Dihydroxyacetone phosphate + Glyceraldehyde 3-phosphate in the cytosol. Tagatose-bisphosphate aldolase (EC 4.1.2.40), encoded by SAG0070_RS115685. MetaNetX MNXR51075.
- 6-Phospho-D-galactose <=> D-Tagatose 6-phosphate in the cytosol. galactose-6-phosphate isomerase (EC 5.3.1.26), encoded by SAG0070_RS115700 or SAG0070_RS115695. MetaNetX MNXR55526.
- ATP + D-Galactose => ADP + D-galactopyranose 1-phosphate + H+ in the cytosol. Galactokinase (EC 2.7.1.6), no gene assigned. MetaNetX MNXR32659.
- D-galactopyranose 1-phosphate + H+ + UTP <=> Diphosphate + UDP-D-galactose(2-) in the cytosol. Galactose-1-Phosphate Uridylyltransferase (EC 2.7.7.10, 2.7.7.64), encoded by SAG0070_RS120850. Rhea 14212; KEGG R00502; MetaNetX MNXR100014.
- UDPglucose <=> UDP-D-galactose(2-) in the cytosol. UDPglucose 4-Epimerase (EC 5.1.3.2), encoded by SAG0070_RS115660. KEGG R00291; MetaNetX MNXR105057.
- D-galactopyranose 1-phosphate + UDPglucose <=> D-Glucose 1-phosphate + UDP-D-galactose(2-) in the cytosol. UDPglucose-Hexose-1-Phosphate Uridylyltransferase (EC 2.7.7.12), no gene assigned. KEGG R00955; MetaNetX MNXR105090.
- D-Glucose 1-phosphate + H+ + UTP <=> Diphosphate + UDPglucose in the cytosol. UTP-Glucose-1-Phosphate Uridylyltransferase (EC 2.7.7.9), encoded by SAG0070_RS118855 or galU. MetaNetX MNXR69105.
- 1,4-Lactone + H2O <=> 4-Hydroxyacid + H+ in the cytosol. 1,4-Lactone hydroxyacylhydrolase, encoded by WP_000240202.1.